Lysine degradation in Fusobacterium sp. clos 1 1 (metagenomic species pangenome msp_0956)
Subsystem of Gut microbiome atlas model msp_0956, a genome-scale metabolic model of Fusobacterium sp. clos 1 1 (metagenomic species pangenome msp_0956). It holds 6 reactions.
The model file names no subsystems; reactions are grouped by the subsystem or pathway that their identifiers have in BiGG, VMH, KEGG or MetaCyc, so a group may be only a fragment of its pathway.

reaction | equation | compartment | EC | gene rule | PMID
rxn00322: L-Lysine carboxy-lyase | L-Lysine + H+ => CO2 + Cadaverine | cytosol | 4.1.1.18 | - | -
rxn00994: Butanoyl-CoA:acetoacetate CoA-transferase | Butyryl-CoA + Acetoacetate <=> Butyrate + Acetoacetyl-CoA | cytosol | 2.8.3.9 | - | -
rxn02170: L-3-Aminobutyryl-CoA ammonia-lyase | L-3-Aminobutyryl-CoA => NH3 + Crotonyl-CoA | cytosol | 4.3.1.14 | - | -
rxn02344: (3S)-3,6-Diaminohexanoate 5,6-aminomutase | L-beta-Lysine <=> (3S,5S)-3,5-Diaminocaproate | cytosol | 5.4.3.3 | - | -
rxn02351: 5,10-Methylenetetrahydrofolate:glycine hydroxymethyltransferase | Glycine + 4-Trimethylammoniobutanal <=> 3-Hydroxy-N6,N6,N6-trimethyl-L-lysine | cytosol | 2.1.2.1, 4.1.2.- | - | -
rxn02403: L-erythro-3,5-diaminohexanoate:NAD+ oxidoreductase (deaminating) | NADH + NH3 + H+ + (S)-5-Amino-3-oxohexanoate => H2O + NAD + (3S,5S)-3,5-Diaminocaproate | cytosol | 1.4.1.11 | - | -